One subsystem of Roseburia intestinalis L1 82 (maitevs/proyecto_redes), a genome-scale metabolic model of Roseburia intestinalis: 11 reactions and 11 genes.
The model file names no subsystems; reactions are grouped by the subsystem or pathway that their identifiers have in BiGG, VMH, KEGG or MetaCyc, so a group may be only a fragment of its pathway.

1. Phosphoribosylpyrophosphate Synthetase, EC 2.7.6.1
   ATP-energy + Alpha-D-ribose 5-phosphate <=> AMP + H+ + 5-Phospho-alpha-D-ribose 1-diphosphate  (cytosol)
   Genes: 536231_5_peg_1002

2. ATP phosphoribosyltransferase, EC 2.4.2.17
   ATP-energy + 5-Phospho-alpha-D-ribose 1-diphosphate => Diphosphate + 1-(5-Phosphoribosyl)-ATP  (cytosol)
   Genes: 536231_5_840_2_peg or 536231_5_841_1_peg

3. Phosphoribosyl-ATP pyrophosphatase, EC 3.6.1.31
   H2O + 1-(5-Phosphoribosyl)-ATP => H+ + Diphosphate + 1-(5-Phosphoribosyl)-AMP  (cytosol)
   Genes: 536231_5_844_5_4_peg

4. Phosphoribosyl-AMP cyclohydrolase, EC 3.5.4.19
   H2O + 1-(5-Phosphoribosyl)-AMP => 1-(5-Phosphoribosyl)-5-[(5-phosphoribosylamino)methylideneamino]imidazole-4-carboxamide  (cytosol)
   Genes: 536231_5_844_5_4_peg

5. 1-(5-phosphoribosyl)-5-[(5-phosphoribosylamino)methylideneamino)imidazole-4-carboxamide isomerase, EC 5.3.1.16
   1-(5-Phosphoribosyl)-5-[(5-phosphoribosylamino)methylideneamino]imidazole-4-carboxamide <=> 5-[(5-phospho-1-deoxyribulos-1-ylamino)methylideneamino]-1-(5-phosphoribosyl)imidazole-4-carboxamide  (cytosol)
   Genes: 536231_5_1650_6_peg

6. Imidazole-glycerol-3-phosphate synthase, EC 2.4.2.-, 4.1.3.-, 4.3.2.
   L-glutamine + 5-[(5-phospho-1-deoxyribulos-1-ylamino)methylideneamino]-1-(5-phosphoribosyl)imidazole-4-carboxamide => 5-Amino-1-(5-Phospho-D-ribosyl)imidazole-4-carboxamide + D-erythro-1-(Imidazol-4-yl)glycerol 3-phosphate + L-glutamate + H+  (cytosol)
   Genes: 536231_5_1993_7_peg or 536231_5_630_7_peg

7. Imidazoleglycerol-phosphate dehydratase, EC 4.2.1.19
   D-erythro-1-(Imidazol-4-yl)glycerol 3-phosphate => H2O + 3-(Imidazol-4-yl)-2-oxopropyl phosphate  (cytosol)
   Genes: 536231_5_843_8_peg

8. Histidinol-phosphatase, EC 3.1.3.15
   H2O + L-Histidinol phosphate => L-Histidinol + phosphate  (cytosol)
   Genes: 536231_5_2674_11_peg

9. Histidinol dehydrogenase, EC 1.1.1.23
   H2O + L-Histidinol + 2 NAD+ => 3 H+ + L-histidine + 2 NADH  (cytosol)
   Genes: 536231_5_842_15_peg

10. L-histidinol:NAD+ oxidoreductase
   L-Histidinol + NAD+ <=> H+ + L-Histidinal + NADH  (cytosol)
   Genes: 536231_5_peg_842

11. L-histidinal:NAD+ oxidoreductase
   H2O + L-Histidinal + NAD+ => 2 H+ + L-histidine + NADH  (cytosol)
   Genes: 536231_5_peg_842

Genes: 536231_5_840_2_peg, 536231_5_841_1_peg, 536231_5_842_15_peg, 536231_5_1993_7_peg, 536231_5_630_7_peg, 536231_5_843_8_peg, 536231_5_844_5_4_peg, 536231_5_1650_6_peg, 536231_5_peg_1002, 536231_5_2674_11_peg, 536231_5_peg_842

Subsystem: Histidine metabolism